One subsystem of bin19.fa_assembly.RAST.mdl (vicru93/Community-scale-metabolic-modelling-in-AD), a genome-scale metabolic model of an organism or community that the file does not name: 3 reactions and 8 genes.
The model file names no subsystems; reactions are grouped by the subsystem or pathway that their identifiers have in BiGG, VMH, KEGG or MetaCyc, so a group may be only a fragment of its pathway.

reaction | equation | compartment | EC | gene rule | PMID
UDP-N-acetylmuramate:L-alanine ligase (ADP-forming) | ATP + L-Alanine + UDP-MurNAc -> ADP + Phosphate + H+ + UDP-N-acetylmuramoyl-L-alanine | cytosol | 6.3.2.8 | bin19.fa_assembly.RAST.CDS.3209_mRNA and bin19.fa_assembly.RAST.CDS.3209 | -
UDP-N-acetylmuramoyl-L-alanine:D-glutamate ligase(ADP-forming) | ATP + D-Glutamate + UDP-N-acetylmuramoyl-L-alanine -> ADP + Phosphate + H+ + UDP-N-acetylmuramoyl-L-alanyl-D-glutamate | cytosol | 6.3.2.9 | bin19.fa_assembly.RAST.CDS.2301_mRNA and bin19.fa_assembly.RAST.CDS.2694 and bin19.fa_assembly.RAST.CDS.2301 and bin19.fa_assembly.RAST.CDS.2694_mRNA | -
glutamate racemase | L-Glutamate <-> D-Glutamate | cytosol | 5.1.1.3 | bin19.fa_assembly.RAST.CDS.930_mRNA and bin19.fa_assembly.RAST.CDS.930 | -

Genes: bin19.fa_assembly.RAST.CDS.3209_mRNA, bin19.fa_assembly.RAST.CDS.3209, bin19.fa_assembly.RAST.CDS.2301_mRNA, bin19.fa_assembly.RAST.CDS.2694, bin19.fa_assembly.RAST.CDS.2301, bin19.fa_assembly.RAST.CDS.2694_mRNA, bin19.fa_assembly.RAST.CDS.930_mRNA, bin19.fa_assembly.RAST.CDS.930

Subsystem: D-Glutamine and D-glutamate metabolism